Organism: Homo sapiens
Category: Metabolic

## Description
A triglyceride (TG, triacylglycerol, TAG, or triacylglyceride) is an ester derived from glycerol and three fatty acids. Triglycerides are the main constituents of body fat in humans and other animals, as well as vegetable fat. They are also present in the blood to enable the bidirectional transference of adipose fat and blood glucose from the liver, and are a major component of human skin oils. (Wikipedia) De novo biosynthesis of triglycerides is also known as the phosphatidic acid pathway, and it is mainly associated with the liver and adipose tissue. All membrane-localized enzymes are coloured dark green in the image. First, dihydroxyacetone phosphate (or glycerone phosphate) from glycolysis is used by the cytosolic enzyme glycerol-3-phosphate dehydrogenase [NAD(+)] to synthesize sn-glycerol 3-phosphate. Second, the mitochondrial outer membrane enzyme glycerol-3-phosphate acyltransferase esterifies an acyl-group to the sn-1 position of sn-glycerol 3-phosphate to form 1-acyl-sn-glycerol 3-phosphate (lysophosphatidic acid or LPA). The next three steps are localized to the endoplasmic reticulum membrane. The enzyme 1-acyl-sn-glycerol-3-phosphate acyltransferase converts LPA into phosphatidic acid (1,2-diacyl-sn-glycerol 3-phosphate) by esterifying an acyl-group to the sn-2 position of the glycerol backbone. Next, magnesium-dependent phosphatidate phosphatase catalyzes the conversion of phosphatidic acid into diacylglycerol. Last, the enzyme diacylglycerol O-acyltransferase synthesizes triacylglycerol from diacylglycerol and a fatty acyl-CoA.

## Reactions and transport
1. NADH + Dihydroxyacetone phosphate + Hydrogen Ion => NAD + Glycerol 3-phosphate; catalyst: Glycerol-3-phosphate dehydrogenase [NAD(+)], cytoplasmic (GPD1)
2. Anteisopentacosanoyl-CoA + Glycerol 3-phosphate => Coenzyme A + LPA(a-25:0/0:0); catalyst: Glycerol-3-phosphate acyltransferase 1, mitochondrial (GPAM)
3. LPA(a-25:0/0:0) + Isohexadecanoyl-CoA => Coenzyme A + PA(a-25:0/i-16:0); catalyst: 1-acyl-sn-glycerol-3-phosphate acyltransferase alpha (AGPAT1)
4. Water + PA(a-25:0/i-16:0) => Phosphate + DG(a-25:0/i-16:0/0:0); catalyst: Phosphatidate phosphatase LPIN1 (LPIN1)
5. Isooctadecanoyl-CoA + DG(a-25:0/i-16:0/0:0) => Coenzyme A + TG(a-25:0/i-16:0/i-18:0); catalyst: Diacylglycerol O-acyltransferase 1 (DGAT1)

## Linked pathways
Glycolysis via Dihydroxyacetone phosphate

## Proteins
Glycerol-3-phosphate acyltransferase 1, mitochondrial (GPAM, Q9HCL2); Glycerol-3-phosphate dehydrogenase [NAD(+)], cytoplasmic (GPD1, P21695); 1-acyl-sn-glycerol-3-phosphate acyltransferase alpha (AGPAT1, Q99943); Diacylglycerol O-acyltransferase 1 (DGAT1, O75907); Phosphatidate phosphatase LPIN1 (LPIN1, Q14693)

## Metabolites
Anteisopentacosanoyl-CoA; Coenzyme A; DG(a-25:0/i-16:0/0:0); Dihydroxyacetone phosphate; Glycerol 3-phosphate; Hydrogen Ion; Isohexadecanoyl-CoA; Isooctadecanoyl-CoA; LPA(a-25:0/0:0); NAD; NADH; PA(a-25:0/i-16:0); Phosphate; TG(a-25:0/i-16:0/i-18:0); Water

## References
PMID 18238778, PMID 21873652, PMID 16214399, PMID 8944226, PMID 24549054, PMID 7772607, PMID 14702039, PMID 17974005

Pathway: De Novo Triacylglycerol Biosynthesis TG(a-25:0/i-16:0/i-18:0) (SMP0039397, PW040301)